EMBL GEMs Streptococcus salivarius NCTC 8618: Valine, leucine, and isoleucine metabolism
Organism: Streptococcus salivarius NCTC 8618
14 reactions and 11 genes.
The model file names no subsystems; reactions are grouped by the subsystem or pathway that their identifiers have in BiGG, VMH, KEGG or MetaCyc, so a group may be only a fragment of its pathway.

reaction | equation | compartment | EC | gene rule | PMID
ACLS: Acetolactate synthase | H+ + 2 Pyruvate => (S)-2-Acetolactate + CO2 | cytosol | 2.2.1.6 | WP_002892046.1 and WP_022496094.1 | -
DHAD1: Dihydroxy-acid dehydratase (2,3-dihydroxy-3-methylbutanoate) | (R)-2,3-Dihydroxy-3-methylbutanoate => 3-Methyl-2-oxobutanoate + H2O | cytosol | 4.2.1.9 | WP_002884316.1 or WP_038676867.1 | -
IPPS: 2-isopropylmalate synthase | 3-Methyl-2-oxobutanoate + Acetyl-CoA + H2O => 3-Carboxy-3-hydroxy-4-methylpentanoate + Coenzyme A + H+ | cytosol | 2.3.3.13 | WP_004182645.1 | -
IPPMIb: 2-isopropylmalate hydratase | 2-Isopropylmaleate + H2O <=> 3-Carboxy-3-hydroxy-4-methylpentanoate | cytosol | 4.2.1.33 | WP_002884116.1 and WP_022496499.1 | -
VALTA: Valine transaminase | 2-Oxoglutarate + L-Valine <=> 3-Methyl-2-oxobutanoate + L-Glutamate | cytosol | 2.6.1.6 | WP_038675564.1 | -
ILETA: Isoleucine transaminase | 2-Oxoglutarate + L-Isoleucine <=> (S)-3-Methyl-2-oxopentanoate + L-Glutamate | cytosol | 2.6.1.42 | WP_038675564.1 | -
LEUTA: Leucine transaminase | 2-Oxoglutarate + L-Leucine <=> 4-Methyl-2-oxopentanoate + L-Glutamate | cytosol | 2.6.1.67 | WP_038675564.1 | -
IPMD: 3-isopropylmalate dehydrogenase | 3-Carboxy-2-hydroxy-4-methylpentanoate + Nicotinamide adenine dinucleotide => 3-Carboxy-4-methyl-2-oxopentanoate + H+ + Nicotinamide adenine dinucleotide - reduced | cytosol | 1.1.1.85 | WP_037610968.1 | -
OMCDC: 2-Oxo-4-methyl-3-carboxypentanoate decarboxylation | 3-Carboxy-4-methyl-2-oxopentanoate + H+ => 4-Methyl-2-oxopentanoate + CO2 | cytosol | 1.1.1.85 | WP_037610968.1 (can also be spontaneous) | -
IPPMIa: 3-isopropylmalate dehydratase | 3-Carboxy-2-hydroxy-4-methylpentanoate <=> 2-Isopropylmaleate + H2O | cytosol | 4.2.1.33 | WP_002884116.1 and WP_022496499.1 | -
THRD_L: L-threonine deaminase | L-Threonine => 2-Oxobutanoate + Ammonium | cytosol | 4.3.1.19 | WP_038675170.1 | -
ACHBS: 2-aceto-2-hydroxybutanoate synthase | 2-Oxobutanoate + H+ + Pyruvate => (S)-2-Aceto-2-hydroxybutanoate + CO2 | cytosol | 2.2.1.6 | WP_002892046.1 and WP_022496094.1 | -
KARA2: Ketol-acid reductoisomerase (2-Acetolactate) | (S)-2-Aceto-2-hydroxybutanoate + H+ + Nicotinamide adenine dinucleotide phosphate - reduced <=> (R)-2,3-Dihydroxy-3-methylpentanoate + Nicotinamide adenine dinucleotide phosphate | cytosol | 1.1.1.86 | WP_002885764.1 | -
DHAD2: Dihydroxy-acid dehydratase (2,3-dihydroxy-3-methylpentanoate) | (R)-2,3-Dihydroxy-3-methylpentanoate => (S)-3-Methyl-2-oxopentanoate + H2O | cytosol | 4.2.1.9 | WP_002884316.1 or WP_038676867.1 | -

Genes: WP_002892046.1, WP_022496094.1, WP_002884316.1, WP_038676867.1, WP_038675564.1, WP_037610968.1, WP_002884116.1, WP_022496499.1, WP_004182645.1, WP_002885764.1, WP_038675170.1